Benzoate degradation in Dialister succinatiphilus (metagenomic species pangenome msp_0383)
Subsystem of Gut microbiome atlas model msp_0383, a genome-scale metabolic model of Dialister succinatiphilus (metagenomic species pangenome msp_0383). It holds 3 reactions.
The model file names no subsystems; reactions are grouped by the subsystem or pathway that their identifiers have in BiGG, VMH, KEGG or MetaCyc, so a group may be only a fragment of its pathway.

reaction | equation | compartment | EC | gene rule | PMID
(S)-3-Hydroxybutanoyl-CoA:NADP+ oxidoreductase | NADPH + H+ + Acetoacetyl-CoA -> NADP + (S)-3-Hydroxybutyryl-CoA | cytosol | 1.1.1.157 | - | -
Glutaconyl-1-CoA carboxy-lyase | H+ + Glutaconyl-1-CoA -> CO2 + Crotonyl-CoA | cytosol | 4.1.1.70 | - | -
4-Carboxymuconolactone carboxy-lyase | H+ + 4-Carboxymuconolactone <-> CO2 + 3-oxoadipate-enol-lactone | cytosol | 4.1.1.44 | - | -